Terpenoid backbone biosynthesis in an organism or community that the file does not name
Subsystem of SRR9275468.asm1 (Gibbons-Lab/2021_microbiome_course_data), a genome-scale metabolic model of an organism or community that the file does not name. It holds 4 reactions and 3 genes.
The model file names no subsystems; reactions are grouped by the subsystem or pathway that their identifiers have in BiGG, VMH, KEGG or MetaCyc, so a group may be only a fragment of its pathway.

1. Geranylgeranyltranstransferase, EC 2.5.1.81
   Geranylgeranyl diphosphate + Isopentenyl diphosphate -> All trans Pentaprenyl diphosphate + Diphosphate  (cytosol)
   Genes: k79_142_44 or k79_22_25

2. Trans pentaprenyltranstransferase, EC 2.5.1.-
   Isopentenyl diphosphate + All trans Pentaprenyl diphosphate -> All trans Hexaprenyl diphosphate + Diphosphate  (cytosol)
   Genes: k79_142_44

3. MECDPDH4E
   2-C-methyl-D-erythritol 2,4-cyclodiphosphate + Reduced ferredoxin + H+ <-> Oxidized ferredoxin + 1-hydroxy-2-methyl-2-(E)-butenyl 4-diphosphate + H2O  (cytosol)
   Genes: k79_366_18

4. 2C-methyl-D-erythritol 2,4 cyclodiphosphate dehydratase
   2-C-methyl-D-erythritol 2,4-cyclodiphosphate + Nicotinamide adenine dinucleotide phosphate - reduced -> 1-hydroxy-2-methyl-2-(E)-butenyl 4-diphosphate + H2O + Nicotinamide adenine dinucleotide phosphate  (cytosol)
   Genes: k79_366_18

Genes: k79_142_44, k79_22_25, k79_366_18